Naphthalene degradation in Acinetobacter baumannii MSP4 16
Subsystem of AGORA2 Acinetobacter baumannii MSP4 16, a genome-scale metabolic model of Acinetobacter baumannii MSP4 16, version 2.01. It holds 4 reactions and 2 genes.

1. salicylate,NADH:oxygen oxidoreductase, EC 1.14.13.1
   4-Hydroxymethylsalicylate + 2 H+ + NADH + O2 => 4-Hydroxymethylcatechol + CO2 + H2O + NAD+  (cytosol)
   Genes: G347_RS25420

2. salicylate,NADH:oxygen oxidoreductase, EC 1.14.13.1
   2 H+ + m-Cresotic acid + NADH + O2 => 4-Methylcatechol + CO2 + H2O + NAD+  (cytosol)
   Genes: G347_RS25420

3. Acetyl-CoA:acetoacetyl-CoA transferase, alpha subunit (EC 2.8.3.8), EC 2.8.3.-
   Naphthyl-2-methyl-succinic acid + Succinyl-CoA <=> Naphthyl-2-methyl-succinyl-CoA + Succinate  (cytosol)
   Genes: unknown gene and G347_RS29330

4. salicylate,NADH:oxygen oxidoreductase, EC 1.14.13.1
   3-Methylsalicylate + 2 H+ + NADH + O2 => 3-Methylcatechol + CO2 + H2O + NAD+  (cytosol)
   Genes: G347_RS25420